Folate biosynthesis in Streptococcus dysgalactiae subsp. equisimilis AC-2713
Subsystem of Path2Models BMID000000142589, a genome-scale metabolic model of Streptococcus dysgalactiae subsp. equisimilis AC-2713. It holds 19 reactions and 8 genes.
The model assigns no subsystems; reactions are grouped by the KEGG pathway of their KEGG reaction, so a group may be only a fragment of its pathway. Arrows are two-way because the pipeline did not curate directions.

- H(+) + NADH(2-) + folate ⇌ dihydrofolate(2-) + NAD(+) in the intracellular. dihydrofolate:NAD+ oxidoreductase (EC 1.5.1.3), encoded by SDSE_0882. KEGG R02235.
- H(+) + NADH(2-) + dihydrofolate(2-) ⇌ (6S)-5,6,7,8-tetrahydrofolate + NAD(+) in the intracellular. 5,6,7,8-tetrahydrofolate:NAD+ oxidoreductase (EC 1.5.1.3), encoded by SDSE_0882. KEGG R00936.
- 2 H(+) + 2 NADH(2-) + folate ⇌ (6S)-5,6,7,8-tetrahydrofolate + 2 NAD(+) in the intracellular. 5,6,7,8-tetrahydrofolate:NAD+ oxidoreductase (EC 1.5.1.3), encoded by SDSE_0882. KEGG R00937.
- H(+) + dihydrofolate(2-) + NADPH ⇌ NADP(+) + (6S)-5,6,7,8-tetrahydrofolate in the intracellular. 5,6,7,8-tetrahydrofolate:NADP+ oxidoreductase (EC 1.5.1.3), encoded by SDSE_0882. KEGG R00939.
- H(+) + NADPH + folate ⇌ dihydrofolate(2-) + NADP(+) in the intracellular. dihydrofolate:NADP+ oxidoreductase (EC 1.5.1.3), encoded by SDSE_0882. KEGG R02236.
- H(+) + dihydrofolate(2-) + ADP + phosphate ⇌ ATP + L-glutamate + 7,8-dihydropteroate in the intracellular. 7,8-dihydropteroate:L-glutamate ligase (ADP-forming) (EC 6.3.2.12, 6.3.2.17), encoded by SDSE_0818 or SDSE_0896. KEGG R02237.
- 2-Amino-4-hydroxy-6-hydroxymethyl-7,8-dihydropteridine diphosphate + 4-aminobenzoate ⇌ diphosphate(3-) + 7,8-dihydropteroate in the intracellular. 2-amino-4-hydroxy-6-hydroxymethyl-7,8-dihydropteridine-diphosphate:4-aminobenzoate 2-amino-4-hydroxydihydropteridine-6-methenyltransferase (EC 2.5.1.15), encoded by SDSE_0898. KEGG R03067.
- H2O + 7,8-dihydropteroate ⇌ 4-aminobenzoate + 2-amino-6-(hydroxymethyl)-7,8-dihydropteridin-4-ol in the intracellular. 2-amino-4-hydroxy-6-hydroxymethyl-7,8-dihydropteridine:4-aminobenzoate 2-amino-4-hydroxydihydropteridine-6-methenyltransferase (EC 2.5.1.15), encoded by SDSE_0898. KEGG R03066.
- H(+) + 2-Amino-4-hydroxy-6-hydroxymethyl-7,8-dihydropteridine diphosphate + AMP ⇌ ATP + 2-amino-6-(hydroxymethyl)-7,8-dihydropteridin-4-ol in the intracellular. ATP:2-amino-4-hydroxy-6-hydroxymethyl-7,8-dihydropteridine 6'-pyrophosphotransferase (EC 2.7.6.3), encoded by SDSE_0900. KEGG R03503.
- 7,8-dihydroneopterin ⇌ glycolaldehyde + 2-amino-6-(hydroxymethyl)-7,8-dihydropteridin-4-ol in the intracellular. 2-amino-4-hydroxy-6-(D-erythro-1,2,3-trihydroxypropyl)-7,8-dihydropteridine glycolaldehyde-lyase (EC 4.1.2.25), encoded by SDSE_0899. KEGG R03504.
- H(+) + pyruvate + 4-aminobenzoate ⇌ 4-amino-4-deoxychorismate(1-) in the intracellular. 4-amino-4-deoxychorismate pyruvate-lyase (EC 4.1.3.38), encoded by SDSE_0219. KEGG R05553.
- chorismate(2-) + L-glutamine zwitterion ⇌ 4-amino-4-deoxychorismate(1-) + L-glutamate in the intracellular. chorismate:L-glutamine aminotransferase (EC 2.6.1.85), encoded by SDSE_0219. KEGG R01716.
- Tetrahydrofolyl-[Glu](n) + ATP + L-glutamate ⇌ Tetrahydrofolyl-[Glu](n) + ADP + phosphate in the intracellular. Tetrahydrofolyl-[Glu](n):L-glutamate gamma-ligase (ADP-forming) (EC 6.3.2.17), encoded by SDSE_0818 or SDSE_0896. KEGG R04241.
- ATP + (6S)-5,6,7,8-tetrahydrofolate + L-glutamate ⇌ a tetrahydrofolate-glutamate + ADP + phosphate in the intracellular. Tetrahydrofolate:L-glutamate gamma-ligase (ADP-forming) (EC 6.3.2.17), encoded by SDSE_0818 or SDSE_0896. KEGG R00942.
- 2 H(+) + 2 NADPH + folate ⇌ 2 NADP(+) + (6S)-5,6,7,8-tetrahydrofolate in the intracellular. 5,6,7,8-tetrahydrofolate:NADP+ oxidoreductase (EC 1.5.1.3), encoded by SDSE_0882. KEGG R00940.
- H(+) + H2O + 7,8-dihydroneopterin 3'-triphosphate(4-) ⇌ 2,5-Diamino-6-(5'-triphosphoryl-3',4'-trihydroxy-2'-oxopentyl)- amino-4-oxopyrimidine in the intracellular. 2-Amino-4-hydroxy-6-(erythro-1,2,3-trihydroxypropyl) dihydropteridine triphosphate hydrolase (EC 3.5.4.16), encoded by SDSE_0897. KEGG R04639.
- H(+) + triaminopyrimidine triphosphate ⇌ 2,5-Diamino-6-(5'-triphosphoryl-3',4'-trihydroxy-2'-oxopentyl)- amino-4-oxopyrimidine in the intracellular. 2,5-Diaminopyrimidine nucleoside triphosphate mutase (EC 3.5.4.16), encoded by SDSE_0897. KEGG R05048.
- H(+) + H2O + GTP ⇌ Formamidopyrimidine nucleoside triphosphate in the intracellular. GTP 8,9-hydrolase (EC 3.5.4.16), encoded by SDSE_0897. KEGG R00428.
- H2O + Formamidopyrimidine nucleoside triphosphate ⇌ 2 H(+) + formate + triaminopyrimidine triphosphate in the intracellular. formamidopyrimidine nucleoside triphosphate amidohydrolase (EC 3.5.4.16), encoded by SDSE_0897. KEGG R05046.